# Biosynthesis of secondary metabolites - Wenzhouxiangella marina (part 2 of 2)
KEGG pathway wma01110
Organism: Wenzhouxiangella marina (Prokaryotes > Bacteria > other Gammaproteobacteria > Wenzhouxiangella)
Derived from the reference map by orthology, which does not show that the pathway is active here.
Only part of this genome's gene assignments is listed here.

## Further reactions
* L-Tyrosine <=> 3-(4-Hydroxyphenyl)pyruvate. L-Tyrosine + 2-Oxoglutarate <=> 3-(4-Hydroxyphenyl)pyruvate + L-Glutamate (R00734, EC 2.6.1.1, 2.6.1.9). Catalysed by aspartate aminotransferase: WM2015_1966; histidinol-phosphate aminotransferase: WM2015_1325, WM2015_2991.
* L-Tyrosine <=> Tyramine. L-Tyrosine <=> Tyramine + CO2 (R00736, EC 4.1.1.28). Catalysed by aromatic-L-amino-acid/L-tryptophan decarboxylase: WM2015_41.
* Coniferyl alcohol <=> Guaiacyl lignin (R02596, EC 1.11.1.21). Catalysed by catalase-peroxidase: WM2015_1213, WM2015_859.
* 4-Coumaryl alcohol <=> p-Hydroxyphenyl lignin (R04007, EC 1.11.1.21). Catalysed by catalase-peroxidase: WM2015_1213, WM2015_859.
* Dimethylallyl diphosphate <=> tRNA containing 6-isopentenyladenosine. Dimethylallyl diphosphate + tRNA adenine <=> Diphosphate + tRNA containing 6-isopentenyladenosine (R01122, EC 2.5.1.75). Catalysed by tRNA dimethylallyltransferase: WM2015_1316.
* Menaquinone <=> Menaquinol. Menaquinone + H+ + NADH <=> Menaquinol + NAD+ (R02964, EC 1.6.5.2). Catalysed by NAD(P)H dehydrogenase (quinone): WM2015_1128, WM2015_421.
* Phylloquinol <=> Phylloquinone. Phylloquinone + NADH + H+ <=> Phylloquinol + NAD+ (R03816, EC 1.6.5.2). Catalysed by NAD(P)H dehydrogenase (quinone): WM2015_1128, WM2015_421.
* L-Valine <=> 3-Methyl-2-oxobutanoic acid. L-Valine + Pyruvate <=> 3-Methyl-2-oxobutanoic acid + L-Alanine (R01215, EC 2.6.1.66). Catalysed by alanine-synthesizing transaminase: WM2015_963.
* L-Valine <=> 3-Methyl-2-oxobutanoic acid. L-Valine + H2O + NAD+ <=> 3-Methyl-2-oxobutanoic acid + Ammonia + NADH + H+ (R01434, EC 1.4.1.9). Catalysed by leucine dehydrogenase: WM2015_1231.
* L-Isoleucine <=> (S)-3-Methyl-2-oxopentanoic acid. L-Isoleucine + NAD+ + H2O <=> (S)-3-Methyl-2-oxopentanoic acid + Ammonia + NADH + H+ (R02196, EC 1.4.1.9). Catalysed by leucine dehydrogenase: WM2015_1231.
* 2-Oxoglutarate <=> Succinyl-CoA. 2-Oxoglutarate + CoA + NAD+ <=> Succinyl-CoA + CO2 + NADH + H+ (R08549, EC 1.2.1.105). Catalysed by 2-oxoglutarate dehydrogenase E1 component: WM2015_1531; dihydrolipoyl dehydrogenase: WM2015_1529, WM2015_2613, WM2015_48; 2-oxoglutarate dehydrogenase E2 component (dihydrolipoamide succinyltransferase): WM2015_1530.
* L-Glutamate <=> 2-Oxoglutarate. 2 L-Glutamate + NADP+ <=> L-Glutamine + 2-Oxoglutarate + NADPH + H+ (R00114, EC 1.4.1.13). Catalysed by glutamate synthase (NADPH) large chain: WM2015_1032; glutamate synthase (NADPH) small chain: WM2015_1031.
* L-Glutamate <=> L-Glutamyl 5-phosphate. ATP + L-Glutamate <=> ADP + L-Glutamyl 5-phosphate (R00239, EC 2.7.2.11). Catalysed by glutamate 5-kinase: WM2015_946.
* L-Glutamate <=> N-Acetyl-L-glutamate. Acetyl-CoA + L-Glutamate <=> CoA + N-Acetyl-L-glutamate (R00259, EC 2.3.1.1). Catalysed by bifunctional N-acetylglutamate synthase/kinase: WM2015_187.
* N-Acetyl-L-glutamate <=> N-Acetyl-L-glutamate 5-phosphate. ATP + N-Acetyl-L-glutamate <=> ADP + N-Acetyl-L-glutamate 5-phosphate (R02649, EC 2.7.2.8). Catalysed by bifunctional N-acetylglutamate synthase/kinase: WM2015_187.
* Uroporphyrinogen I <=> Coproporphyrinogen I. Uroporphyrinogen I <=> Coproporphyrinogen I + 4 CO2 (R04972, EC 4.1.1.37). Catalysed by uroporphyrinogen decarboxylase: WM2015_291.
* Heme <=> Heme O. Heme + H2O + trans,trans-Farnesyl diphosphate <=> Heme O + Diphosphate (R07411, EC 2.5.1.141). Catalysed by heme o synthase: WM2015_1521.
* Heme O <=> Heme A. Heme O + H2O + 2 Acceptor <=> Heme A + 2 Reduced acceptor (R07412, EC 1.17.99.9). Catalysed by heme a synthase: WM2015_1522.
* 3-Phospho-D-glycerate <=> 3-Phospho-D-glyceroyl phosphate. ATP + 3-Phospho-D-glycerate <=> ADP + 3-Phospho-D-glyceroyl phosphate (R01512, EC 2.7.2.3). Catalysed by phosphoglycerate kinase: WM2015_2702.
* 3-Phospho-D-glycerate <=> 3-Phosphonooxypyruvate. 3-Phospho-D-glycerate + NAD+ <=> 3-Phosphonooxypyruvate + NADH + H+ (R01513, EC 1.1.1.95). Catalysed by D-3-phosphoglycerate dehydrogenase / 2-oxoglutarate reductase: WM2015_1692.
* L-Serine <=> Pyruvate. L-Serine <=> Pyruvate + Ammonia (R00220, EC 4.3.1.17, 4.3.1.19). Catalysed by L-serine dehydratase: WM2015_2809; threonine dehydratase: WM2015_2476.
* O-Phospho-L-serine <=> 3-Phosphonooxypyruvate. O-Phospho-L-serine + 2-Oxoglutarate <=> 3-Phosphonooxypyruvate + L-Glutamate (R04173, EC 2.6.1.52). Catalysed by phosphoserine aminotransferase: WM2015_1323.
* L-Serine <=> L-Cysteine. L-Serine + Hydrogen sulfide <=> L-Cysteine + H2O (R00891, EC 4.2.1.22). Catalysed by cystathionine beta-synthase: WM2015_2348.
* L-Serine <=> L-Cystathionine. L-Serine + L-Homocysteine <=> L-Cystathionine + H2O (R01290, EC 4.2.1.22). Catalysed by cystathionine beta-synthase: WM2015_2348.
* L-Cystathionine <=> L-Cysteine. L-Cystathionine + H2O <=> L-Cysteine + Ammonia + 2-Oxobutanoate (R01001, EC 4.4.1.1). Catalysed by cystathionine gamma-lyase: WM2015_2411.
* L-Cystathionine <=> L-Homocysteine. L-Cystathionine + H2O <=> L-Homocysteine + Ammonia + Pyruvate (R01286, EC 4.4.1.13). Catalysed by cysteine-S-conjugate beta-lyase: WM2015_25.
* L-Homocysteine <=> L-Methionine. 5-Methyltetrahydrofolate + L-Homocysteine <=> Tetrahydrofolate + L-Methionine (R00946, EC 2.1.1.13). Catalysed by 5-methyltetrahydrofolate--homocysteine methyltransferase: WM2015_1949, WM2015_1950.
* 2-Oxo-5-methylthiopentanoic acid <=> Homomethionine. 2-Oxo-5-methylthiopentanoic acid + L-Amino acid <=> Homomethionine + 2-Oxo acid (R08622, EC 2.6.1.-). Catalysed by branched-chain amino acid aminotransferase: WM2015_91.
* 2-Phospho-D-glycerate <=> Phosphoenolpyruvate. 2-Phospho-D-glycerate <=> Phosphoenolpyruvate + H2O (R00658, EC 4.2.1.11). Catalysed by enolase 1/2/3: WM2015_412.
* 2-Phospho-D-glycerate <=> 3-Phospho-D-glycerate (R01518, EC 5.4.2.12). Catalysed by 2,3-bisphosphoglycerate-independent phosphoglycerate mutase: WM2015_1600.
* Ammonia <=> L-Glutamine. L-Glutamine + H2O <=> L-Glutamate + Ammonia (R00256, EC 6.3.5.5). Catalysed by carbamoyl-phosphate synthase large subunit: WM2015_1545; carbamoyl-phosphate synthase small subunit: WM2015_1544.
* L-Proline <=> (S)-1-Pyrroline-5-carboxylate. L-Proline + NAD+ <=> (S)-1-Pyrroline-5-carboxylate + NADH + H+ (R01248, EC 1.5.1.2). Catalysed by pyrroline-5-carboxylate reductase: WM2015_2713.
* L-Proline <=> (S)-1-Pyrroline-5-carboxylate. L-Proline + NADP+ <=> (S)-1-Pyrroline-5-carboxylate + NADPH + H+ (R01251, EC 1.5.1.2). Catalysed by pyrroline-5-carboxylate reductase: WM2015_2713.
* L-Proline <=> (S)-1-Pyrroline-5-carboxylate. L-Proline + Quinone <=> (S)-1-Pyrroline-5-carboxylate + Hydroquinone (R01253, EC 1.5.5.2). Catalysed by RHH-type transcriptional regulator, proline utilization regulon repressor / proline dehydrogenase / delta 1-pyrroline-5-carboxylate dehydrogenase: WM2015_1591.
* Links D-Glyceraldehyde and D-Glycerate. D-Glyceraldehyde + NAD+ + H2O <=> D-Glycerate + NADH + H+ (R01752, EC 1.2.1.3). Catalysed by aldehyde dehydrogenase (NAD+): WM2015_1981.
* Links Triacylglycerol and 1,2-Diacyl-sn-glycerol. Triacylglycerol + H2O <=> 1,2-Diacyl-sn-glycerol + Fatty acid (R02250, EC 3.1.1.3). Catalysed by triacylglycerol lipase: WM2015_951.
* CDP-diacylglycerol <=> Phosphatidylserine. CDP-diacylglycerol + L-Serine <=> CMP + Phosphatidylserine (R01800, EC 2.7.8.8). Catalysed by CDP-diacylglycerol---serine O-phosphatidyltransferase: WM2015_446.
* Phosphatidylserine <=> Phosphatidylethanolamine. Phosphatidylserine <=> Phosphatidylethanolamine + CO2 (R02055, EC 4.1.1.65). Catalysed by phosphatidylserine decarboxylase: WM2015_2224.
* Phosphatidate <=> CDP-diacylglycerol. CTP + Phosphatidate <=> Diphosphate + CDP-diacylglycerol (R01799, EC 2.7.7.41). Catalysed by phosphatidate cytidylyltransferase: WM2015_436.
* Phosphatidate <=> 1-Acyl-sn-glycerol 3-phosphate. Phosphatidate + CoA <=> 1-Acyl-sn-glycerol 3-phosphate + Acyl-CoA (R02241, EC 2.3.1.51). Catalysed by 1-acyl-sn-glycerol-3-phosphate acyltransferase: WM2015_1434.
* 1,2-Diacyl-sn-glycerol <=> Phosphatidate. ATP + 1,2-Diacyl-sn-glycerol <=> ADP + Phosphatidate (R02240, EC 2.7.1.107). Catalysed by diacylglycerol kinase (ATP): WM2015_961; diacylglycerol kinase (ATP): WM2015_2895.
* Links Triacylglycerol and 1,2-Diacyl-sn-glycerol. Triacylglycerol + CoA <=> 1,2-Diacyl-sn-glycerol + Acyl-CoA (R02251, EC 2.3.1.20). Catalysed by wax synthase / diacylglycerol O-acyltransferase: WM2015_1028, WM2015_1799.
* Phosphatidylethanolamine <=> Phosphatidyl-N-methylethanolamine. S-Adenosyl-L-methionine + Phosphatidylethanolamine <=> S-Adenosyl-L-homocysteine + Phosphatidyl-N-methylethanolamine (R02056, EC 2.1.1.17). Catalysed by phosphatidylethanolamine/phosphatidyl-N-methylethanolamine N-methyltransferase: WM2015_1367.
* Phosphatidyl-N-methylethanolamine <=> Phosphatidyl-N-dimethylethanolamine. S-Adenosyl-L-methionine + Phosphatidyl-N-methylethanolamine <=> S-Adenosyl-L-homocysteine + Phosphatidyl-N-dimethylethanolamine (R03424, EC 2.1.1.71). Catalysed by phosphatidylethanolamine/phosphatidyl-N-methylethanolamine N-methyltransferase: WM2015_1367.
* Phosphatidyl-N-dimethylethanolamine <=> Phosphatidylcholine. S-Adenosyl-L-methionine + Phosphatidyl-N-dimethylethanolamine <=> S-Adenosyl-L-homocysteine + Phosphatidylcholine (R01320, EC 2.1.1.71). Catalysed by phosphatidylethanolamine/phosphatidyl-N-methylethanolamine N-methyltransferase: WM2015_1367.
* ADP <=> ATP. ATP + NDP <=> ADP + Nucleoside triphosphate (R00331, EC 2.7.4.6). Catalysed by nucleoside-diphosphate kinase: WM2015_1549.
* L-Glutamate 5-semialdehyde <=> L-Glutamyl 5-phosphate. L-Glutamate 5-semialdehyde + Orthophosphate + NADP+ <=> L-Glutamyl 5-phosphate + NADPH + H+ (R03313, EC 1.2.1.41). Catalysed by glutamate-5-semialdehyde dehydrogenase: WM2015_960.
* N-Acetyl-L-glutamate 5-semialdehyde <=> N-Acetyl-L-glutamate 5-phosphate. N-Acetyl-L-glutamate 5-semialdehyde + Orthophosphate + NADP+ <=> N-Acetyl-L-glutamate 5-phosphate + NADPH + H+ (R03443, EC 1.2.1.38). Catalysed by N-acetyl-gamma-glutamyl-phosphate reductase: WM2015_188.
* S-Adenosylmethioninamine + Putrescine <=> Spermidine. S-Adenosylmethioninamine + Putrescine <=> 5'-Methylthioadenosine + Spermidine (R01920, EC 2.5.1.16). Catalysed by spermidine synthase: WM2015_2957.
* sn-Glycerol 3-phosphate <=> Glycerone phosphate. sn-Glycerol 3-phosphate + NAD+ <=> Glycerone phosphate + NADH + H+ (R00842, EC 1.1.1.94). Catalysed by glycerol-3-phosphate dehydrogenase (NAD(P)+): WM2015_1603.
* sn-Glycerol 3-phosphate <=> Glycerone phosphate. sn-Glycerol 3-phosphate + NADP+ <=> Glycerone phosphate + NADPH + H+ (R00844, EC 1.1.1.94). Catalysed by glycerol-3-phosphate dehydrogenase (NAD(P)+): WM2015_1603.
* sn-Glycerol 3-phosphate <=> 1-Acyl-sn-glycerol 3-phosphate. sn-Glycerol 3-phosphate + Acyl-CoA <=> 1-Acyl-sn-glycerol 3-phosphate + CoA (R00851, EC 2.3.1.15). Catalysed by glycerol-3-phosphate O-acyltransferase: WM2015_156.
* sn-Glycerol 3-phosphate <=> 1-Acyl-sn-glycerol 3-phosphate. Acyl phosphate + sn-Glycerol 3-phosphate <=> 1-Acyl-sn-glycerol 3-phosphate + Orthophosphate (R12241, EC 2.3.1.275). Catalysed by acyl phosphate:glycerol-3-phosphate acyltransferase: WM2015_2816.
* D-Ribulose 5-phosphate <=> D-Xylulose 5-phosphate (R01529, EC 5.1.3.1). Catalysed by ribulose-phosphate 3-epimerase: WM2015_651.
* 2-Polyprenyl-6-methoxy-1,4-benzoquinone <=> 2-Polyprenyl-3-methyl-6-methoxy-1,4-benzoquinone. 2-Polyprenyl-6-methoxy-1,4-benzoquinone + S-Adenosyl-L-methionine <=> 2-Polyprenyl-3-methyl-6-methoxy-1,4-benzoquinone + S-Adenosyl-L-homocysteine (R08774). Catalysed by demethylmenaquinone methyltransferase / 2-methoxy-6-polyprenyl-1,4-benzoquinol methylase: WM2015_2351.
* 2-Polyprenyl-3-methyl-6-methoxy-1,4-benzoquinone <=> 2-Polyprenyl-3-methyl-5-hydroxy-6-methoxy-1,4-benzoquinone. 2-Polyprenyl-3-methyl-6-methoxy-1,4-benzoquinone + Reduced acceptor + Oxygen <=> 2-Polyprenyl-3-methyl-5-hydroxy-6-methoxy-1,4-benzoquinone + Acceptor + H2O (R08775, EC 1.14.13.-). Catalysed by 3-demethoxyubiquinol 3-hydroxylase: WM2015_666.
* D-Fructose 6-phosphate <=> D-Fructose 1,6-bisphosphate. ATP + D-Fructose 6-phosphate <=> ADP + D-Fructose 1,6-bisphosphate (R00756, EC 2.7.1.11). Catalysed by ATP-dependent phosphofructokinase / diphosphate-dependent phosphofructokinase: WM2015_271.
* D-Fructose 1,6-bisphosphate <=> Glycerone phosphate + D-Glyceraldehyde 3-phosphate (R01068, EC 4.1.2.13). Catalysed by fructose-bisphosphate aldolase, class I: WM2015_2622.
* D-Glyceraldehyde 3-phosphate <=> Glycerone phosphate (R01015, EC 5.3.1.1). Catalysed by triosephosphate isomerase (TIM): WM2015_597.
* D-Glyceraldehyde 3-phosphate <=> 3-Phospho-D-glyceroyl phosphate. D-Glyceraldehyde 3-phosphate + Orthophosphate + NAD+ <=> 3-Phospho-D-glyceroyl phosphate + NADH + H+ (R01061, EC 1.2.1.12). Catalysed by glyceraldehyde 3-phosphate dehydrogenase (phosphorylating): WM2015_2703.
* D-Glyceraldehyde 3-phosphate + D-Fructose 6-phosphate <=> D-Erythrose 4-phosphate + D-Xylulose 5-phosphate. D-Fructose 6-phosphate + D-Glyceraldehyde 3-phosphate <=> D-Erythrose 4-phosphate + D-Xylulose 5-phosphate (R01067, EC 2.2.1.1). Catalysed by transketolase: WM2015_2704.
* D-Glyceraldehyde 3-phosphate + Sedoheptulose 7-phosphate <=> D-Xylulose 5-phosphate + D-Ribose 5-phosphate. Sedoheptulose 7-phosphate + D-Glyceraldehyde 3-phosphate <=> D-Ribose 5-phosphate + D-Xylulose 5-phosphate (R01641, EC 2.2.1.1). Catalysed by transketolase: WM2015_2704.
* D-Ribose 5-phosphate <=> 5-Phospho-alpha-D-ribose 1-diphosphate. ATP + D-Ribose 5-phosphate <=> AMP + 5-Phospho-alpha-D-ribose 1-diphosphate (R01049, EC 2.7.6.1). Catalysed by ribose-phosphate pyrophosphokinase: WM2015_12, WM2015_1403.
* D-Ribose 5-phosphate <=> D-Ribulose 5-phosphate (R01056, EC 5.3.1.6). Catalysed by ribose 5-phosphate isomerase A: WM2015_1048.
* D-Fructose 6-phosphate <=> D-Fructose 1,6-bisphosphate. D-Fructose 1,6-bisphosphate + H2O <=> D-Fructose 6-phosphate + Orthophosphate (R00762, EC 3.1.3.11). Catalysed by fructose-1,6-bisphosphatase I: WM2015_1727.
* D-Fructose 6-phosphate <=> D-Fructose 1,6-bisphosphate. Diphosphate + D-Fructose 6-phosphate <=> Orthophosphate + D-Fructose 1,6-bisphosphate (R00764, EC 2.7.1.90). Catalysed by ATP-dependent phosphofructokinase / diphosphate-dependent phosphofructokinase: WM2015_271.
* 2-Oxoadipate <=> Glutaryl-CoA. 2-Oxoadipate + CoA + NAD+ <=> Glutaryl-CoA + CO2 + NADH + H+ (R01933, EC 1.2.1.-). Catalysed by dihydrolipoyl dehydrogenase: WM2015_1529, WM2015_2613, WM2015_48; 2-oxoglutarate dehydrogenase E2 component (dihydrolipoamide succinyltransferase): WM2015_1530.
* Glutaryl-CoA <=> Crotonoyl-CoA. Glutaryl-CoA + Electron-transferring flavoprotein <=> Crotonoyl-CoA + Reduced electron-transferring flavoprotein + CO2 (R02488, EC 1.3.8.6). Catalysed by glutaryl-CoA dehydrogenase: WM2015_1338.
* Indole <=> L-Tryptophan. L-Serine + Indole <=> L-Tryptophan + H2O (R00674, EC 4.2.1.20). Catalysed by tryptophan synthase alpha chain: WM2015_2044; tryptophan synthase beta chain: WM2015_2045.
* S-Adenosyl-L-methionine <=> S-Adenosylmethioninamine. S-Adenosyl-L-methionine + H+ <=> S-Adenosylmethioninamine + CO2 (R00178, EC 4.1.1.50). Catalysed by S-adenosylmethionine decarboxylase: WM2015_539.
* L-Arginine <=> L-Citrulline. L-Arginine + H2O <=> L-Citrulline + Ammonia (R00552, EC 3.5.3.6). Catalysed by arginine deiminase: WM2015_1424.
* L-Arginine <=> Agmatine. L-Arginine <=> Agmatine + CO2 (R00566, EC 4.1.1.19). Catalysed by arginine decarboxylase: WM2015_2958.
* Prephenate <=> 3-(4-Hydroxyphenyl)pyruvate. Prephenate + NAD+ <=> 3-(4-Hydroxyphenyl)pyruvate + CO2 + NADH + H+ (R01728, EC 1.3.1.12). Catalysed by chorismate mutase / prephenate dehydrogenase: WM2015_1224.
* Isocitrate <=> 2-Oxoglutarate. Isocitrate + NAD+ <=> 2-Oxoglutarate + CO2 + NADH + H+ (R00709, EC 1.1.1.41). Catalysed by isocitrate dehydrogenase (NAD+): WM2015_2027.
* Isocitrate <=> Oxalosuccinate. Isocitrate + NADP+ <=> Oxalosuccinate + NADPH + H+ (R01899, EC 1.1.1.42). Catalysed by isocitrate dehydrogenase: WM2015_1776, WM2015_260.
* Oxalosuccinate <=> 2-Oxoglutarate. Oxalosuccinate <=> 2-Oxoglutarate + CO2 (R00268, EC 1.1.1.42). Catalysed by isocitrate dehydrogenase: WM2015_1776, WM2015_260.
* (S)-Malate <=> Fumarate. (S)-Malate <=> Fumarate + H2O (R01082, EC 4.2.1.2). Catalysed by fumarate hydratase, class II: WM2015_1431.
* D-Glucose 1-phosphate <=> alpha-D-Glucose 6-phosphate (R00959, EC 5.4.2.2). Catalysed by phosphomannomutase / phosphoglucomutase: WM2015_119, WM2015_2251.
* alpha-D-Glucose 6-phosphate <=> beta-D-Glucose 6-phosphate (R02739, EC 5.3.1.9). Catalysed by glucose-6-phosphate isomerase: WM2015_577.
* alpha-D-Glucose 6-phosphate <=> beta-D-Fructose 6-phosphate (R02740, EC 5.3.1.9). Catalysed by glucose-6-phosphate isomerase: WM2015_577.
* alpha-D-Glucose 6-phosphate <=> D-Fructose 6-phosphate (R13199, EC 5.3.1.9). Catalysed by glucose-6-phosphate isomerase: WM2015_577.
* D-Glucose 1-phosphate <=> D-Glucose 6-phosphate (R08639, EC 5.4.2.2). Catalysed by phosphomannomutase / phosphoglucomutase: WM2015_119, WM2015_2251.
* D-Glucose 6-phosphate <=> D-Fructose 6-phosphate (R00771, EC 5.3.1.9). Catalysed by glucose-6-phosphate isomerase: WM2015_577.
* 1D-myo-Inositol 3-phosphate <=> myo-Inositol. 1D-myo-Inositol 3-phosphate + H2O <=> myo-Inositol + Orthophosphate (R01187, EC 3.1.3.25). Catalysed by myo-inositol-1(or 4)-monophosphatase: WM2015_2425.
* L-Homoserine <=> O-Succinyl-L-homoserine. Succinyl-CoA + L-Homoserine <=> CoA + O-Succinyl-L-homoserine (R01777, EC 2.3.1.46). Catalysed by homoserine O-acetyltransferase/O-succinyltransferase: WM2015_1274, WM2015_1787.
* O-Succinyl-L-homoserine <=> Succinate + L-Cystathionine. O-Succinyl-L-homoserine + L-Cysteine <=> L-Cystathionine + Succinate (R03260, EC 2.5.1.48). Catalysed by cystathionine gamma-synthase: WM2015_1786.
* Succinate <=> Succinyl-CoA. ATP + Succinate + CoA <=> ADP + Orthophosphate + Succinyl-CoA (R00405, EC 6.2.1.5). Catalysed by succinyl-CoA synthetase alpha subunit: WM2015_1969; succinyl-CoA synthetase beta subunit: WM2015_1970.
* Succinate <=> Fumarate. Quinone + Succinate <=> Hydroquinone + Fumarate (R02164, EC 1.3.5.1). Catalysed by succinate dehydrogenase flavoprotein subunit: WM2015_1811; succinate dehydrogenase iron-sulfur subunit: WM2015_1810.
* L-Threonine <=> Glycine. L-Threonine <=> Glycine + Acetaldehyde (R00751, EC 4.1.2.48). Catalysed by threonine aldolase: WM2015_635.
* L-Threonine <=> 2-Oxobutanoate. L-Threonine <=> 2-Oxobutanoate + Ammonia (R00996, EC 4.3.1.19). Catalysed by threonine dehydratase: WM2015_2476.
* Penicillin <=> 6-Aminopenicillanate. Penicillin + H2O <=> Carboxylate + 6-Aminopenicillanate (R02170, EC 3.5.1.11). Catalysed by penicillin G amidase: WM2015_1801, WM2015_2627.
* Fe-coproporphyrin III <=> Coproporphyrin III. Fe-coproporphyrin III + 2 H+ <=> Coproporphyrin III + Fe2+ (R11329, EC 4.99.1.9). Catalysed by protoporphyrin/coproporphyrin ferrochelatase: WM2015_300.
* Aminofructose 6-phosphate <=> Iminoerythrose 4-phosphate. Aminofructose 6-phosphate + D-Ribose 5-phosphate <=> Iminoerythrose 4-phosphate + Sedoheptulose 7-phosphate (R06590, EC 2.2.1.1). Catalysed by transketolase: WM2015_2704.
* AMP <=> ADP. ATP + AMP <=> 2 ADP (R00127, EC 2.7.4.3). Catalysed by adenylate kinase: WM2015_270.
* IMP <=> 1-(5'-Phosphoribosyl)-5-formamido-4-imidazolecarboxamide. IMP + H2O <=> 1-(5'-Phosphoribosyl)-5-formamido-4-imidazolecarboxamide (R01127, EC 3.5.4.10). Catalysed by phosphoribosylaminoimidazolecarboxamide formyltransferase / IMP cyclohydrolase: WM2015_161.
* IMP <=> Xanthosine 5'-phosphate. IMP + NAD+ + H2O <=> Xanthosine 5'-phosphate + NADH + H+ (R01130, EC 1.1.1.205). Catalysed by IMP dehydrogenase: WM2015_1368.
* Xanthosine 5'-phosphate <=> Xanthine. Xanthosine 5'-phosphate + Diphosphate <=> Xanthine + 5-Phospho-alpha-D-ribose 1-diphosphate (R02142, EC 2.4.2.8). Catalysed by hypoxanthine phosphoribosyltransferase: WM2015_1354.
* Xanthosine 5'-phosphate <=> Xanthosine. Xanthosine 5'-phosphate + H2O <=> Xanthosine + Orthophosphate (R02719, EC 3.1.3.5). Catalysed by 5'-nucleotidase: WM2015_1376; 5'/3'-nucleotidase: WM2015_1309.
* L-Asparagine <=> L-Aspartate. L-Asparagine + H2O <=> L-Aspartate + Ammonia (R00485, EC 3.5.1.1). Catalysed by L-asparaginase: WM2015_418; L-asparaginase / beta-aspartyl-peptidase: WM2015_392.
* Sulfate <=> Adenylyl sulfate. ATP + Sulfate <=> Diphosphate + Adenylyl sulfate (R00529, EC 2.7.7.4). Catalysed by bifunctional enzyme CysN/CysC: WM2015_526; sulfate adenylyltransferase subunit 2: WM2015_525.
* L-Asparagine <=> L-Aspartate. ATP + L-Aspartate + L-Glutamine + H2O <=> AMP + Diphosphate + L-Asparagine + L-Glutamate (R00578, EC 6.3.5.4). Catalysed by asparagine synthase (glutamine-hydrolysing): WM2015_2382, WM2015_2463.
* N-Acetylornithine <=> L-Ornithine. N-Acetylornithine + H2O <=> Acetate + L-Ornithine (R00669, EC 3.5.1.16). Catalysed by acetylornithine deacetylase: WM2015_186, WM2015_2198.
* Ethanol <=> Acetaldehyde. Ethanol + NADP+ <=> Acetaldehyde + NADPH + H+ (R00746, EC 1.1.1.2). Catalysed by alcohol dehydrogenase (NADP+): WM2015_1482.
* Ethanol <=> Acetaldehyde. Ethanol + NAD+ <=> Acetaldehyde + NADH + H+ (R00754, EC 1.1.1.1). Catalysed by S-(hydroxymethyl)glutathione dehydrogenase / alcohol dehydrogenase: WM2015_1963; alcohol dehydrogenase, propanol-preferring: WM2015_1228.
* 5-Phosphoribosylamine <=> 5-Phospho-alpha-D-ribose 1-diphosphate. 5-Phosphoribosylamine + Diphosphate + L-Glutamate <=> L-Glutamine + 5-Phospho-alpha-D-ribose 1-diphosphate + H2O (R01072, EC 2.4.2.14). Catalysed by amidophosphoribosyltransferase: WM2015_2039.
* L-Leucine <=> 4-Methyl-2-oxopentanoate. L-Leucine + H2O + NAD+ <=> 4-Methyl-2-oxopentanoate + Ammonia + NADH + H+ (R01088, EC 1.4.1.9). Catalysed by leucine dehydrogenase: WM2015_1231.
* L-Leucine <=> 4-Methyl-2-oxopentanoate. L-Leucine + 2-Oxoglutarate <=> 4-Methyl-2-oxopentanoate + L-Glutamate (R01090, EC 2.6.1.42). Catalysed by branched-chain amino acid aminotransferase: WM2015_91.
* Butanoyl-CoA <=> Crotonoyl-CoA. Butanoyl-CoA + FAD <=> FADH2 + Crotonoyl-CoA (R01175, EC 1.3.8.7). Catalysed by acyl-CoA dehydrogenase: WM2015_1923.
* (S)-3-Hydroxybutanoyl-CoA <=> Acetoacetyl-CoA. (S)-3-Hydroxybutanoyl-CoA + NAD+ <=> Acetoacetyl-CoA + NADH + H+ (R01975, EC 1.1.1.35). Catalysed by 3-hydroxyacyl-CoA dehydrogenase / enoyl-CoA hydratase / 3-hydroxybutyryl-CoA epimerase: WM2015_1564.
* N-Acetylornithine <=> N-Acetyl-L-glutamate 5-semialdehyde. N-Acetylornithine + 2-Oxoglutarate <=> N-Acetyl-L-glutamate 5-semialdehyde + L-Glutamate (R02283, EC 2.6.1.11). Catalysed by acetylornithine/N-succinyldiaminopimelate aminotransferase: WM2015_1282.
* Long-chain acyl-CoA <=> Long-chain alcohol. Long-chain acyl-CoA + 2 NADPH + 2 H+ <=> Long-chain alcohol + 2 NADP+ + CoA (R10104, EC 1.2.1.84). Catalysed by alcohol-forming fatty acyl-CoA reductase: WM2015_1794.
* Long-chain alcohol <=> Wax ester. Long-chain acyl-CoA + Long-chain alcohol <=> CoA + Wax ester (R13459, EC 2.3.1.75). Catalysed by wax synthase / diacylglycerol O-acyltransferase: WM2015_1028, WM2015_1799.
* Tropine <=> Tropinone. Tropine + NADP+ <=> Tropinone + NADPH + H+ (R02832, EC 1.1.1.206). Catalysed by tropinone reductase I: WM2015_2901.
* (S)-3-Hydroxybutanoyl-CoA <=> Crotonoyl-CoA. (S)-3-Hydroxybutanoyl-CoA <=> Crotonoyl-CoA + H2O (R03026, EC 4.2.1.150, 4.2.1.17). Catalysed by short-chain-enoyl-CoA hydratase: WM2015_2012; 3-hydroxyacyl-CoA dehydrogenase / enoyl-CoA hydratase / 3-hydroxybutyryl-CoA epimerase: WM2015_1564.
* (S)-2-Methylbutanoyl-CoA <=> 2-Methylbut-2-enoyl-CoA. (S)-2-Methylbutanoyl-CoA + Acceptor <=> 2-Methylbut-2-enoyl-CoA + Reduced acceptor (R03172, EC 1.3.8.7). Catalysed by acyl-CoA dehydrogenase: WM2015_1923.
* Links (S)-2-Methylbutanoyl-CoA and CoA. (S)-2-Methylbutanoyl-CoA + Enzyme N6-(dihydrolipoyl)lysine <=> CoA + [Dihydrolipoyllysine-residue (2-methylpropanoyl)transferase] S-(2-methylbutanoyl)dihydrolipoyllysine (R03174, EC 2.3.1.168). Catalysed by 2-oxoisovalerate dehydrogenase E2 component (dihydrolipoyl transacylase): WM2015_1805.
* 5-Phosphoribosylamine <=> 5'-Phosphoribosylglycinamide. ATP + 5-Phosphoribosylamine + Glycine <=> ADP + Orthophosphate + 5'-Phosphoribosylglycinamide (R04144, EC 6.3.4.13). Catalysed by phosphoribosylamine---glycine ligase: WM2015_160.
* 5'-Phosphoribosylglycinamide <=> 5'-Phosphoribosyl-N-formylglycinamide. 10-Formyltetrahydrofolate + 5'-Phosphoribosylglycinamide <=> Tetrahydrofolate + 5'-Phosphoribosyl-N-formylglycinamide (R04325, EC 2.1.2.2). Catalysed by phosphoribosylglycinamide formyltransferase 1: WM2015_2468.
* 5'-Phosphoribosyl-N-formylglycinamide <=> 2-(Formamido)-N1-(5'-phosphoribosyl)acetamidine. ATP + 5'-Phosphoribosyl-N-formylglycinamide + L-Glutamine + H2O <=> ADP + Orthophosphate + 2-(Formamido)-N1-(5'-phosphoribosyl)acetamidine + L-Glutamate (R04463, EC 6.3.5.3). Catalysed by phosphoribosylformylglycinamidine synthase: WM2015_480.
* 2-(Formamido)-N1-(5'-phosphoribosyl)acetamidine <=> Aminoimidazole ribotide. ATP + 2-(Formamido)-N1-(5'-phosphoribosyl)acetamidine <=> ADP + Orthophosphate + Aminoimidazole ribotide (R04208, EC 6.3.3.1). Catalysed by phosphoribosylformylglycinamidine cyclo-ligase: WM2015_2467.
* Aminoimidazole ribotide <=> 5-Carboxyamino-1-(5-phospho-D-ribosyl)imidazole. ATP + Aminoimidazole ribotide + HCO3- <=> ADP + Orthophosphate + 5-Carboxyamino-1-(5-phospho-D-ribosyl)imidazole (R07404, EC 6.3.4.18). Catalysed by 5-(carboxyamino)imidazole ribonucleotide synthase: WM2015_1280.
* 5-Carboxyamino-1-(5-phospho-D-ribosyl)imidazole <=> 1-(5-Phospho-D-ribosyl)-5-amino-4-imidazolecarboxylate (R07405, EC 5.4.99.18). Catalysed by 5-(carboxyamino)imidazole ribonucleotide mutase: WM2015_1279.
* 1-(5-Phospho-D-ribosyl)-5-amino-4-imidazolecarboxylate <=> 1-(5'-Phosphoribosyl)-5-amino-4-(N-succinocarboxamide)-imidazole. ATP + 1-(5-Phospho-D-ribosyl)-5-amino-4-imidazolecarboxylate + L-Aspartate <=> ADP + Orthophosphate + 1-(5'-Phosphoribosyl)-5-amino-4-(N-succinocarboxamide)-imidazole (R04591, EC 6.3.2.6). Catalysed by phosphoribosylaminoimidazole-succinocarboxamide synthase: WM2015_650.
* 1-(5'-Phosphoribosyl)-5-amino-4-(N-succinocarboxamide)-imidazole <=> 1-(5'-Phosphoribosyl)-5-amino-4-imidazolecarboxamide. 1-(5'-Phosphoribosyl)-5-amino-4-(N-succinocarboxamide)-imidazole <=> Fumarate + 1-(5'-Phosphoribosyl)-5-amino-4-imidazolecarboxamide (R04559, EC 4.3.2.2). Catalysed by adenylosuccinate lyase: WM2015_1533.
* 1-(5'-Phosphoribosyl)-5-amino-4-imidazolecarboxamide <=> 1-(5'-Phosphoribosyl)-5-formamido-4-imidazolecarboxamide. 10-Formyltetrahydrofolate + 1-(5'-Phosphoribosyl)-5-amino-4-imidazolecarboxamide <=> Tetrahydrofolate + 1-(5'-Phosphoribosyl)-5-formamido-4-imidazolecarboxamide (R04560, EC 2.1.2.3). Catalysed by phosphoribosylaminoimidazolecarboxamide formyltransferase / IMP cyclohydrolase: WM2015_161.
* 5'-Phosphoribosylglycinamide <=> 5'-Phosphoribosyl-N-formylglycinamide. Formate + ATP + 5'-Phosphoribosylglycinamide <=> ADP + Orthophosphate + 5'-Phosphoribosyl-N-formylglycinamide (R06974, EC 6.3.1.21). Catalysed by phosphoribosylglycinamide formyltransferase 2: WM2015_1203.
* (2S,3S)-3-Hydroxy-2-methylbutanoyl-CoA <=> 2-Methylacetoacetyl-CoA. (2S,3S)-3-Hydroxy-2-methylbutanoyl-CoA + NAD+ <=> 2-Methylacetoacetyl-CoA + NADH + H+ (R04203, EC 1.1.1.35). Catalysed by 3-hydroxyacyl-CoA dehydrogenase / enoyl-CoA hydratase / 3-hydroxybutyryl-CoA epimerase: WM2015_1564.
* (2S,3S)-3-Hydroxy-2-methylbutanoyl-CoA <=> 2-Methylbut-2-enoyl-CoA. (2S,3S)-3-Hydroxy-2-methylbutanoyl-CoA <=> 2-Methylbut-2-enoyl-CoA + H2O (R04204, EC 4.2.1.17). Catalysed by 3-hydroxyacyl-CoA dehydrogenase / enoyl-CoA hydratase / 3-hydroxybutyryl-CoA epimerase: WM2015_1564.
* 2-Octaprenyl-6-methoxy-1,4-benzoquinone <=> 2-Octaprenyl-3-methyl-6-methoxy-1,4-benzoquinone. 2-Octaprenyl-6-methoxy-1,4-benzoquinone + S-Adenosyl-L-methionine <=> 2-Octaprenyl-3-methyl-6-methoxy-1,4-benzoquinone + S-Adenosyl-L-homocysteine (R04990). Catalysed by demethylmenaquinone methyltransferase / 2-methoxy-6-polyprenyl-1,4-benzoquinol methylase: WM2015_2351.
* 2-Octaprenyl-3-methyl-5-hydroxy-6-methoxy-1,4-benzoquinone <=> Ubiquinone-8. 2-Octaprenyl-3-methyl-5-hydroxy-6-methoxy-1,4-benzoquinone + S-Adenosyl-L-methionine <=> Ubiquinone-8 + S-Adenosyl-L-homocysteine (R05614, EC 2.1.1.64). Catalysed by 2-polyprenyl-6-hydroxyphenyl methylase / 3-demethylubiquinone-9 3-methyltransferase: WM2015_1704.
* UDP-glucose <=> D-Glucose 1-phosphate. UTP + D-Glucose 1-phosphate <=> Diphosphate + UDP-glucose (R00289, EC 2.7.7.9). Catalysed by UTP--glucose-1-phosphate uridylyltransferase: WM2015_523.
* UDP-glucose <=> Sucrose 6'-phosphate. UDP-glucose + D-Fructose 6-phosphate <=> UDP + Sucrose 6'-phosphate (R00766, EC 2.4.1.14). Catalysed by sucrose-phosphate synthase: WM2015_745.
* (S)-3-Methyl-2-oxopentanoic acid + Enzyme N6-(lipoyl)lysine <=> [Dihydrolipoyllysine-residue (2-methylpropanoyl)transferase] S-(2-methylbutanoyl)dihydrolipoyllysine + CO2 (R04225, EC 1.2.4.4). Catalysed by 2-oxoisovalerate dehydrogenase E1 component subunit alpha: WM2015_1803; 2-oxoisovalerate dehydrogenase E1 component subunit beta: WM2015_1804; 2-oxoisovalerate dehydrogenase E1 component: WM2015_1339.
* Prephytoene diphosphate <=> all-trans-Phytoene + Diphosphate (R07270, EC 2.5.1.32). Catalysed by 15-cis-phytoene synthase: WM2015_1701.
* Enzyme N6-(dihydrolipoyl)lysine + NAD+ <=> Enzyme N6-(lipoyl)lysine + NADH + H+ (R07618, EC 1.8.1.4). Catalysed by dihydrolipoyl dehydrogenase: WM2015_1529, WM2015_2613, WM2015_48.

## Other genes on the map
* WM2015_1568: phosphate acyltransferase [K03621; EC 2.3.1.274]
* WM2015_1535: Glycosyl hydrolase family protein [K12251; EC 3.5.1.53]
* WM2015_1178: hypothetical protein [K21162]

## Modules complete in this genome
* Shikimate pathway, phosphoenolpyruvate + erythrose-4P => chorismate (M00022)
* Tryptophan biosynthesis, chorismate => tryptophan (M00023)
* C10-C20 isoprenoid biosynthesis, bacteria (M00364)
* Histidine biosynthesis, PRPP => histidine (M00026)
* Glyoxylate cycle (M00012)
* Threonine biosynthesis, aspartate => homoserine => threonine (M00018)
* Heme biosynthesis, plants and bacteria, glutamate => heme (M00121)
* dTDP-L-Rha biosynthesis, Glc-1P => dTDP-L-Rha (M00793)
